# Cardiolipin Biosynthesis CL(18:0/18:0/16:1(9Z)/16:1(9Z)) (SMP0069460, PW070473)

Organism: Mus musculus
Category: Metabolite Pathway / Metabolic
Propagated by homology from SMP0028011

## Summary
Cardiolipin (CL) is an important component of the inner mitochondrial membrane where it constitutes about 20% of the total lipid composition. It is essential for the optimal function of numerous enzymes that are involved in mitochondrial energy metabolism (Wikipedia). Cardiolipin biosynthesis occurs mainly in the mitochondria, but there also exists an alternative synthesis route for CDP-diacylglycerol that takes place in the endoplasmic reticulum. This second route may supplement this pathway. All membrane-localized enzymes are coloured dark green in the image. First, dihydroxyacetone phosphate (or glycerone phosphate) from glycolysis is used by the cytosolic enzyme glycerol-3-phosphate dehydrogenase [NAD(+)] to synthesize sn-glycerol 3-phosphate. Second, the mitochondrial outer membrane enzyme glycerol-3-phosphate acyltransferase esterifies an acyl-group to the sn-1 position of sn-glycerol 3-phosphate to form 1-acyl-sn-glycerol 3-phosphate (lysophosphatidic acid or LPA). Third, the enzyme 1-acyl-sn-glycerol-3-phosphate acyltransferase converts LPA into phosphatidic acid (PA or 1,2-diacyl-sn-glycerol 3-phosphate) by esterifying an acyl-group to the sn-2 position of the glycerol backbone. PA is then transferred to the inner mitochondrial membrane to continue cardiolipin synthesis. Fourth, magnesium-dependent phosphatidate cytidylyltransferase catalyzes the conversion of PA into CDP-diacylglycerol. Fifth, CDP-diacylglycerol--glycerol-3-phosphate 3-phosphatidyltransferase synthesizes phosphatidylglycerophosphate (PGP). Sixth, phosphatidylglycerophosphatase and protein-tyrosine phosphatase dephosphorylates PGP to form phosphatidylglycerol (PG). Last, cardiolipin synthase catalyzes the synthesis of cardiolipin by transferring a phosphatidyl group from a second CDP-diacylglycerol to PG. It requires a divalent metal cation cofactor.

## Reactions and transport
1. NADH + Dihydroxyacetone phosphate + Hydrogen Ion => NAD + Glycerol 3-phosphate; catalyst: Glycerol-3-phosphate dehydrogenase [NAD(+)], cytoplasmic (Gpd1)
2. Stearoyl-CoA + Glycerol 3-phosphate => Coenzyme A + LPA(18:0/0:0); catalyst: Glycerol-3-phosphate acyltransferase 1, mitochondrial (Gpam)
3. Stearoyl-CoA + LPA(18:0/0:0) => Coenzyme A + PA(18:0/18:0); catalyst: 1-acyl-sn-glycerol-3-phosphate acyltransferase epsilon (Agpat5)
4. Transport: PA(18:0/18:0) [Mitochondrial Outer Membrane] => PA(18:0/18:0) [Mitochondrial Inner Membrane]
5. Cytidine triphosphate + PA(18:0/18:0) => Pyrophosphate + CDP-DG(18:0/18:0); catalyst: Phosphatidate cytidylyltransferase 2 (Cds2); EC 2.7.7.41
6. CDP-DG(18:0/18:0) + Glycerol 3-phosphate => Cytidine monophosphate + PGP(18:0/18:0); catalyst: CDP-diacylglycerol--glycerol-3-phosphate 3-phosphatidyltransferase, mitochondrial (Pgs1); EC 2.7.8.5
7. Water + PGP(18:0/18:0) => PG(18:0/18:0) + Phosphate; catalyst: Phosphatidylglycerophosphatase and protein-tyrosine phosphatase 1 (Ptpmt1)
8. PG(18:0/18:0) + CDP-DG(16:1(9Z)/16:1(9Z)) => Cytidine monophosphate + CL(18:0/18:0/16:1(9Z)/16:1(9Z)); catalyst: Cardiolipin synthase (CMP-forming) (Crls1)

## Linked pathways
Glycolysis via Dihydroxyacetone phosphate

## Proteins
Glycerol-3-phosphate acyltransferase 1, mitochondrial (Gpam, Q61586); Phosphatidylglycerophosphatase and protein-tyrosine phosphatase 1 (Ptpmt1, Q66GT5); CDP-diacylglycerol--glycerol-3-phosphate 3-phosphatidyltransferase, mitochondrial (Pgs1, Q8BHF7); Phosphatidate cytidylyltransferase 2 (Cds2, Q99L43); 1-acyl-sn-glycerol-3-phosphate acyltransferase epsilon (Agpat5, Q9D1E8); Cardiolipin synthase (CMP-forming) (Crls1, Q80ZM8); Glycerol-3-phosphate dehydrogenase [NAD(+)], cytoplasmic (Gpd1, P13707)

## Metabolites
CDP-DG(16:1(9Z)/16:1(9Z)); CDP-DG(18:0/18:0); CL(18:0/18:0/16:1(9Z)/16:1(9Z)); Coenzyme A; Cytidine monophosphate; Cytidine triphosphate; Dihydroxyacetone phosphate; Glycerol 3-phosphate; Hydrogen Ion; LPA(18:0/0:0); NAD; NADH; PA(18:0/18:0); PG(18:0/18:0); PGP(18:0/18:0); Phosphate; Pyrophosphate; Stearoyl-CoA; Water

## References
PMID 22409430